One subsystem of EMBL GEMs Bacillus cereus ATCC 14579, a genome-scale metabolic model of Bacillus cereus ATCC 14579: 29 reactions and 37 genes.
The model file names no subsystems; reactions are grouped by the subsystem or pathway that their identifiers have in BiGG, VMH, KEGG or MetaCyc, so a group may be only a fragment of its pathway.

1. Adenosylmethionine decarboxylase, EC 4.1.1.50
   S-Adenosyl-L-methionine + H+ => S-Adenosylmethioninamine + CO2  (cytosol)
   Genes: NP_834288.1

2. Spermidine synthase, EC 2.5.1.16
   S-Adenosylmethioninamine + Putrescine => 5-Methylthioadenosine + H+ + Spermidine  (cytosol)
   Genes: NP_834876.1 or NP_835032.1

3. Methylthioadenosine nucleosidase, EC 3.2.2.9
   5-Methylthioadenosine + H2O => 5-Methylthio-D-ribose + Adenine  (cytosol)
   Genes: NP_832262.1 or NP_834080.1

4. 5-methylthioribose kinase, EC 2.7.1.100
   5-Methylthio-D-ribose + ATP => ADP + H+ + 5-Methylthio-5-deoxy-D-ribose 1-phosphate  (cytosol)
   Genes: NP_833751.1

5. 5-methylthioribose-1-phosphate isomerase, EC 5.3.1.23
   5-Methylthio-5-deoxy-D-ribose 1-phosphate <=> 5-Methylthio-5-deoxy-D-ribulose 1-phosphate  (cytosol)
   Genes: NP_830218.1 or NP_833750.1

6. 5-Methylthio-5-deoxy-D-ribulose 1-phosphate dehydratase, EC 4.2.1.109
   5-Methylthio-5-deoxy-D-ribulose 1-phosphate => H2O + 2,3-diketo-5-methylthio-1-phosphopentane  (cytosol)
   Genes: NP_833756.1

7. Carbamoyl-phosphate synthase (glutamine-hydrolysing), EC 6.3.5.5
   2 ATP + L-Glutamine + H2O + Bicarbonate => 2 ADP + Carbamoyl phosphate + L-Glutamate + 2 H+ + Phosphate  (cytosol)
   Genes: NP_833606.1 and NP_833607.1

8. Ornithine carbamoyltransferase, EC 2.1.3.3
   Carbamoyl phosphate + Ornithine <=> L-Citrulline + H+ + Phosphate  (cytosol)
   Genes: NP_830246.1

9. Argininosuccinate synthase, EC 6.3.4.5
   L-Aspartate + ATP + L-Citrulline => AMP + N(omega)-(L-Arginino)succinate + H+ + Diphosphate  (cytosol)
   Genes: NP_834336.1

10. Argininosuccinate lyase, EC 4.3.2.1
   N(omega)-(L-Arginino)succinate <=> L-Arginine + Fumarate  (cytosol)
   Genes: NP_833283.1 or NP_834335.1

11. Arginine decarboxylase, EC 4.1.1.19
   L-Arginine + H+ => Agmatine + CO2  (cytosol)
   Genes: NP_833681.1

12. Agmatinase, EC 3.5.3.11
   Agmatine + H2O => Putrescine + Urea  (cytosol)
   Genes: NP_835031.1

13. Putrescine Transaminase, EC 2.6.1.82
   2-Oxoglutarate + Putrescine => 4-Aminobutanal + L-Glutamate  (cytosol)

14. Aminobutyraldehyde dehydrogenase, EC 1.2.1.3
   4-Aminobutanal + H2O + NAD+ => 4-Aminobutanoate + 2 H+ + NADH  (cytosol)
   Genes: NP_831067.1 or NP_833288.1

15. 4-aminobutyrate transaminase, EC 2.6.1.19
   4-Aminobutanoate + 2-Oxoglutarate => L-Glutamate + Succinic semialdehyde  (cytosol)
   Genes: NP_830194.1 or NP_832008.1

16. N-acetylglutamate synthase, EC 2.3.1.1
   Acetyl-CoA + L-Glutamate => N-Acetyl-L-glutamate + CoA + H+  (cytosol)
   Genes: NP_830139.1 or NP_830635.1 or NP_833846.1

17. Acetylornithine transaminase, EC 2.6.1.11
   N2-Acetyl-L-ornithine + 2-Oxoglutarate <=> N-Acetyl-L-glutamate 5-semialdehyde + L-Glutamate  (cytosol)
   Genes: NP_832753.1 or NP_833844.2

18. N-acetylornithine deacetylase
   N-Acetyl-L-glutamate 5-semialdehyde + H2O => Acetate + L-Glutamate 5-semialdehyde  (cytosol)

19. L-glutamate 5-semialdehyde dehydratase (spontaneous)
   L-Glutamate 5-semialdehyde => 1-Pyrroline-5-carboxylate + H+ + H2O  (cytosol)
   Genes: none (spontaneous)

20. 1-pyrroline-5-carboxylate dehydrogenase, EC 1.5.1.12
   1-Pyrroline-5-carboxylate + 2 H2O + NAD+ => L-Glutamate + H+ + NADH  (cytosol)
   Genes: NP_830183.1

21. Glutamate 5-kinase, EC 2.7.2.11
   ATP + L-Glutamate => ADP + L-Glutamate 5-phosphate  (cytosol)
   Genes: NP_832721.1

22. Glutamate 5 semialdehyde dehydrogenase, EC 1.2.1.41
   L-Glutamate 5-phosphate + H+ + NADH => L-Glutamate 5-semialdehyde + NAD+ + Phosphate  (cytosol)

23. 2-keto-4-methylthiobutyrate transamination, EC 2.6.1.5, 2.6.1.57
   L-Glutamate + 2-keto-4-methylthiobutyrate => 2-Oxoglutarate + L-Methionine  (cytosol)
   Genes: NP_830694.1

24. Ornithine transaminase, EC 2.6.1.13
   2-Oxoglutarate + Ornithine => L-Glutamate + L-Glutamate 5-semialdehyde  (cytosol)
   Genes: NP_830935.1 or NP_832753.1

25. Pyrroline-5-carboxylate reductase, EC 1.5.1.2
   1-Pyrroline-5-carboxylate + 2 H+ + NADPH => NADP+ + L-Proline  (cytosol)
   Genes: NP_830086.1 or NP_832723.1 or NP_832852.1 or NP_833849.1 or NP_834037.1

26. Pyrroline-5-carboxylate reductase(nadh), EC 1.5.99.8
   1-Pyrroline-5-carboxylate + 2 H+ + NADH => NAD+ + L-Proline  (cytosol)
   Genes: NP_832852.1

27. Succinate-semialdehyde dehydrogenase (NAD), EC 1.2.1.24
   H2O + NAD+ + Succinic semialdehyde => 2 H+ + NADH + Succinate  (cytosol)
   Genes: NP_830196.1

28. Succinate-semialdehyde dehydrogenase (NADP), EC 1.2.1.79
   H2O + NADP+ + Succinic semialdehyde => 2 H+ + NADPH + Succinate  (cytosol)
   Genes: NP_830196.1

29. Ornithine cyclodeaminase, EC 4.3.1.12
   Ornithine => Ammonium + L-Proline  (cytosol)
   Genes: NP_830692.1

Subsystem: Arginine and proline metabolism